One subsystem of Path2Models BMID000000140500, a genome-scale metabolic model of Bacillus cereus var. anthracis (strain CI): 30 reactions and 74 genes.
The model assigns no subsystems; reactions are grouped by the KEGG pathway of their KEGG reaction, so a group may be only a fragment of its pathway. Arrows are two-way because the pipeline did not curate directions.

1. Succinate:CoA ligase (ADP-forming), EC 6.2.1.4, 6.2.1.5
   ADP + phosphate + succinyl-CoA(5-) <-> CoA + succinate(2-) + ATP  (intracellular)
   Genes: BACI_c37860 or BACI_c37870

2. Succinate:(acceptor) oxidoreductase, EC 1.3.5.1, 1.3.99.1
   H(+) + succinate(2-) + FAD <-> H(+) + FADH2 + fumarate(2-)  (intracellular)
   Genes: BACI_c45080 or BACI_c45090 or BACI_c45100

3. (S)-malate hydro-lyase (fumarate-forming), EC 4.2.1.2
   H2O + fumarate(2-) <-> (S)-malate  (intracellular)
   Genes: BACI_c04790 or BACI_c17660 or MetaCyc_GHO7_463_MONOMER or MetaCyc_GHO7_1727_MONOMER

4. (S)-malate:NAD+ oxidoreductase, EC 1.1.1.299, 1.1.1.37, 1.1.1.38
   H(+) + NADH(2-) + oxaloacetate <-> NAD(+) + (S)-malate  (intracellular)
   Genes: BACI_c45840 or MetaCyc_GHO7_4491_MONOMER or MetaCyc_GHO7_4502_MONOMER

5. succinyl-CoA:malate CoA-transferase, EC 2.8.3.-
   succinyl-CoA(5-) + (S)-malate <-> (S)-malyl-CoA + succinate(2-)  (intracellular)
   Genes: BACI_c37860 or BACI_c37870

6. (S)-3-Hydroxybutanoyl-CoA:NAD+ oxidoreductase, EC 1.1.1.157, 1.1.1.211, 1.1.1.35
   H(+) + NADH(2-) + acetoacetyl-CoA(4-) <-> (S)-3-hydroxybutanoyl-CoA(4-) + NAD(+)  (intracellular)
   Genes: BACI_c50160 or BACI_c53380

7. (S)-3-Hydroxybutanoyl-CoA hydro-lyase, EC 4.2.1.-, 4.2.1.116, 4.2.1.17, 4.2.1.55
   H2O + crotonoyl-CoA(4-) <-> (S)-3-hydroxybutanoyl-CoA(4-)  (intracellular)
   Genes: BACI_c45160 or MetaCyc_GHO7_2863_MONOMER

8. 5-methyltetrahydrofolate:NAD+ oxidoreductase, EC 1.5.1.20
   H(+) + NADH(2-) + (6R)-5,10-methylenetetrahydrofolate <-> 5-methyltetrahydrofolate(2-) + NAD(+)  (intracellular)
   Genes: MetaCyc_GHO7_4138_MONOMER

9. isocitrate hydro-lyase (cis-aconitate-forming), EC 4.2.1.3
   H2O + cis-aconitate(3-) <-> isocitrate(3-)  (intracellular)
   Genes: BACI_c35610

10. Isocitrate:NADP+ oxidoreductase (decarboxylating), EC 1.1.1.42
   CO(2) + 2-oxoglutarate + NADPH <-> NADP(+) + isocitrate(3-)  (intracellular)
   Genes: BACI_c45850

11. 3-oxopropanoate:NADP+ oxidoreductase (CoA-malonylating), EC 1.2.1.-, 1.2.1.18, 1.2.1.75
   H(+) + malonyl-CoA(5-) + NADPH <-> CoA + 3-oxopropanoate + NADP(+)  (intracellular)
   Genes: BACI_c23010 or BACI_c24820

12. 5,10-methylenetetrahydrofolate:NADP+ oxidoreductase, EC 1.5.1.5
   (6R)-5,10-methylenetetrahydrofolate + NADP(+) <-> (6R)-5,10-methenyltetrahydrofolate + NADPH  (intracellular)
   Genes: BACI_c41480 or MetaCyc_GHO7_4066_MONOMER

13. 5,10-Methenyltetrahydrofolate 5-hydrolase (decyclizing), EC 3.5.4.9, 6.3.4.3
   H2O + (6R)-5,10-methenyltetrahydrofolate <-> H(+) + 10-formyltetrahydrofolate(2-)  (intracellular)
   Genes: BACI_c41480 or MetaCyc_GHO7_4066_MONOMER

14. Formate:tetrahydrofolate ligase (ADP-forming), EC 3.5.4.9, 6.3.4.3
   ATP + formate + (6S)-5,6,7,8-tetrahydrofolate <-> 10-formyltetrahydrofolate(2-) + ADP + phosphate  (intracellular)
   Genes: BACI_c20710 or BACI_c03410 or BACI_c03420 or MetaCyc_GHO7_2024_MONOMER

15. formate:NADP+ oxidoreductase, EC 1.2.1.2, 1.2.1.43
   formate + NADP(+) <-> CO(2) + NADPH  (intracellular)
   Genes: BACI_c05980 or BACI_c35170

16. 2-oxoglutarate:ferredoxin oxidoreductase (decarboxylating), EC 1.2.7.3
   2 H(+) + CO(2) + 2 reduced ferredoxin + succinyl-CoA(5-) <-> CoA + 2 oxidized ferredoxin + 2-oxoglutarate  (intracellular)
   Genes: BACI_c37230 or BACI_c37240 or BACI_c12940 or BACI_c12950 or BACI_c27350 or BACI_c39260 or BACI_c41290

17. pyruvate:ferredoxin 2-oxidoreductase (CoA-acetylating), EC 1.2.7.-, 1.2.7.1
   H(+) + CO(2) + reduced ferredoxin + acetyl-CoA(4-) <-> CoA + oxidized ferredoxin + pyruvate  (intracellular)
   Genes: BACI_c05030 or BACI_c27350 or BACI_c27360 or BACI_c27370 or BACI_c27380 or BACI_c39260 or BACI_c39270 or BACI_c39280 or BACI_c39290 or BACI_c41290 or MetaCyc_GHO7_3656_MONOMER

18. Pyruvate:carbon-dioxide ligase (ADP-forming), EC 6.4.1.1
   pyruvate + ATP + bicarbonate <-> H(+) + oxaloacetate + ADP + phosphate  (intracellular)
   Genes: BACI_c39040 or MetaCyc_GHO7_3830_MONOMER

19. acetyl-CoA:oxaloacetate C-acetyltransferase [(pro-S)-carboxymethyl-forming, ADP-phosphorylating], EC 2.3.3.8, 4.1.3.6
   CoA + citrate + ATP <-> acetyl-CoA(4-) + oxaloacetate + ADP + phosphate  (intracellular)
   Genes: BACI_c22960 or BACI_c45860

20. Acetate:CoA ligase (AMP-forming), EC 6.2.1.1
   diphosphate(3-) + AMP + acetyl-CoA(4-) <-> CoA + acetate + ATP  (intracellular)
   Genes: BACI_c25230 or BACI_c46410 or BACI_c46610 or MetaCyc_GHO7_2469_MONOMER or MetaCyc_GHO7_4548_MONOMER or MetaCyc_GHO7_4567_MONOMER

21. ATP:acetate phosphotransferase, EC 2.7.2.1, 2.7.2.15
   acetyl phosphate(2-) + ADP <-> acetate + ATP  (intracellular)
   Genes: BACI_c46330 or MetaCyc_GHO7_4540_MONOMER

22. Acetyl-CoA:acetyl-CoA C-acetyltransferase, EC 2.3.1.16, 2.3.1.9
   CoA + acetoacetyl-CoA(4-) <-> 2 acetyl-CoA(4-)  (intracellular)
   Genes: BACI_c35720 or BACI_c39880 or BACI_c53390

23. acetyl-CoA:phosphate acetyltransferase, EC 2.3.1.8
   CoA + acetyl phosphate(2-) <-> acetyl-CoA(4-) + phosphate  (intracellular)
   Genes: BACI_c53820 or MetaCyc_GHO7_5276_MONOMER

24. Acetyl-CoA:carbon-dioxide ligase (ADP-forming), EC 6.4.1.2
   H(+) + malonyl-CoA(5-) + ADP + phosphate <-> acetyl-CoA(4-) + ATP + bicarbonate  (intracellular)
   Genes: BACI_c25180 or BACI_c25190 or BACI_c41510 or BACI_c41520 or BACI_c45920 or BACI_c45930

25. phosphate:oxaloacetate carboxy-lyase (adding phosphate;phosphoenolpyruvate-forming), EC 4.1.1.31
   H(+) + oxaloacetate + phosphate <-> CO(2) + H2O + phosphoenolpyruvate  (intracellular)
   Genes: BACI_c47670

26. ATP:pyruvate,water phosphotransferase, EC 2.7.9.2
   H2O + pyruvate + ATP <-> 2 H(+) + AMP + phosphoenolpyruvate + phosphate  (intracellular)
   Genes: BACI_c30610 or BACI_c32800 or BACI_c45900 or MetaCyc_GHO7_2997_MONOMER

27. citrate hydro-lyase (cis-aconitate-forming), EC 4.2.1.3, 4.2.1.4
   H2O + cis-aconitate(3-) <-> citrate  (intracellular)
   Genes: BACI_c35610 or MetaCyc_GHO7_3493_MONOMER

28. Methylmalonyl-CoA epimerase, EC 5.1.99.1
   (R)-methylmalonyl-CoA(5-) <-> (S)-methylmalonyl-CoA(5-)  (intracellular)
   Genes: BACI_c18950

29. Vinylacetyl-CoA delta3-delta2-isomerase, EC 5.3.3.3
   crotonoyl-CoA(4-) <-> vinylacetyl-CoA(4-)  (intracellular)

30. 4-hydroxybutanoyl-CoA hydro-lyase, EC 4.2.1.120
   H2O + vinylacetyl-CoA(4-) <-> 4-hydroxybutyryl-CoA(4-)  (intracellular)

Genes: BACI_c25230, BACI_c46410, BACI_c46610, MetaCyc_GHO7_2469_MONOMER, MetaCyc_GHO7_4548_MONOMER, MetaCyc_GHO7_4567_MONOMER, BACI_c37230, BACI_c37240, BACI_c12940, BACI_c12950, BACI_c27350, BACI_c39260, BACI_c41290, BACI_c37860, BACI_c37870, BACI_c04790, BACI_c17660, MetaCyc_GHO7_463_MONOMER, MetaCyc_GHO7_1727_MONOMER, BACI_c35610, MetaCyc_GHO7_3493_MONOMER, BACI_c45840, MetaCyc_GHO7_4491_MONOMER, MetaCyc_GHO7_4502_MONOMER, BACI_c39040, MetaCyc_GHO7_3830_MONOMER, BACI_c50160, BACI_c53380, BACI_c45160, MetaCyc_GHO7_2863_MONOMER, BACI_c35720, BACI_c39880, BACI_c53390, BACI_c18950, BACI_c53820, MetaCyc_GHO7_5276_MONOMER, BACI_c46330, MetaCyc_GHO7_4540_MONOMER, BACI_c45850, BACI_c30610, BACI_c32800, BACI_c45900, MetaCyc_GHO7_2997_MONOMER, BACI_c25180, BACI_c25190, BACI_c41510, BACI_c41520, BACI_c45920, BACI_c45930, BACI_c23010, BACI_c24820, BACI_c45080, BACI_c45090, BACI_c45100, BACI_c41480, MetaCyc_GHO7_4066_MONOMER, BACI_c20710, BACI_c03410, BACI_c03420, MetaCyc_GHO7_2024_MONOMER, BACI_c05030, BACI_c27360, BACI_c27370, BACI_c27380, BACI_c39270, BACI_c39280, BACI_c39290, MetaCyc_GHO7_3656_MONOMER, BACI_c22960, BACI_c45860, BACI_c47670, BACI_c05980, BACI_c35170, MetaCyc_GHO7_4138_MONOMER

Subsystem: Carbon fixation pathways in prokaryotes